One subsystem of AGORA2 Cellulomonas massiliensis JC225, a genome-scale metabolic model of Cellulomonas massiliensis JC225, version 2.01: 6 reactions and 6 genes.

1. arabinotriose arabinosidase, EC 3.2.1.55
   Arabinotriose + 2 H2O => 3 L-arabinose  (extracellular space)
   Genes: HGCM_RS15390

2. a-galactosidase (stachyose), EC 3.2.1.22
   H2O + Stachyose <=> D-Galactose + Raffinose  (cytosol)
   Genes: HGCM_RS12670

3. Raffinose galactohydrolase, EC 3.2.1.22
   H2O + Raffinose => D-Galactose + Sucrose  (cytosol)
   Genes: HGCM_RS12670

4. sucrose hydrolyzing enzyme, EC 3.2.1.26
   H2O + Sucrose => D-Fructose + D-glucose  (cytosol)
   Genes: HGCM_RS15905

5. raffinose hydrolyzing enzyme, EC 3.2.1.26
   H2O + Raffinose => D-Fructose + Melibiose  (cytosol)
   Genes: HGCM_RS05015 or HGCM_RS01215 or HGCM_RS05060

6. a-galactosidase (melibiose), EC 3.2.1.22
   H2O + Melibiose => D-Galactose + D-glucose  (cytosol)
   Genes: HGCM_RS12670

Genes: HGCM_RS15390, HGCM_RS12670, HGCM_RS05015, HGCM_RS01215, HGCM_RS05060, HGCM_RS15905

Subsystem: Plant polysaccharide degradation